KBase model GCF_000143845.1: Folate biosynthesis
Organism: Olsenella uli DSM 7084
10 reactions and 3 genes.
The model file names no subsystems; reactions are grouped by the subsystem or pathway that their identifiers have in BiGG, VMH, KEGG or MetaCyc, so a group may be only a fragment of its pathway.

reaction | equation | compartment | EC | gene rule | PMID
rxn02201_c0: 2-amino-4-hydroxy-6-hydroxymethyl-7,8-dihydropteridine-diphosphate:4-aminobenzoate 2-amino-4-hydroxydihydropteridine-6-methenyltransferase | ABEE + 2-Amino-4-hydroxy-6-hydroxymethyl-7-8-dihydropteridinediphosphate -> PPi + H+ + Dihydropteroate | cytosol | 2.5.1.15 | folP | -
rxn02200_c0: 2-amino-4-hydroxy-6-hydroxymethyl-7,8-dihydropteridine:4-aminobenzoate 2-amino-4-hydroxydihydropteridine-6-methenyltransferase | ABEE + 6-hydroxymethyl dihydropterin <-> H2O + Dihydropteroate | cytosol | 2.5.1.15 | folP | -
rxn01603_c0: 7,8-dihydropteroate:L-glutamate ligase (ADP-forming) | ATP + L-Glutamate + Dihydropteroate -> ADP + Phosphate + H+ + Dihydrofolate | cytosol | 6.3.2.12, 6.3.2.17 | OLSU_RS03965 | -
rxn00302_c0: GTP 8,9-hydrolase | H2O + GTP -> Formamidopyrimidine nucleoside triphosphate | cytosol | 3.5.4.16 | folE | -
rxn03419_c0: formamidopyrimidine nucleoside triphosphate amidohydrolase | H2O + Formamidopyrimidine nucleoside triphosphate <-> Formate + H+ + 2,5-Diaminopyrimidine nucleoside triphosphate | cytosol | 3.5.4.16 | folE | -
rxn03421_c0: 2,5-Diaminopyrimidine nucleoside triphosphate mutase | 2,5-Diaminopyrimidine nucleoside triphosphate <-> 2,5-Diamino-6-(5'-triphosphoryl-3',4'-trihydroxy-2'-oxopentyl)- amino-4-oxopyrimidine | cytosol | 3.5.4.16 | folE | -
rxn03174_c0: 2-Amino-4-hydroxy-6-(erythro-1,2,3-trihydroxypropyl) dihydropteridine triphosphate hydrolase | 2,5-Diamino-6-(5'-triphosphoryl-3',4'-trihydroxy-2'-oxopentyl)- amino-4-oxopyrimidine -> H2O + 7,8-Dihydroneopterin 3'-triphosphate | cytosol | 3.5.4.16 | folE | -
rxn03167_c0: 2-Amino-4-hydroxy-6-(erythro-1,2,3-trihydroxypropyl) dihydropteridine triphosphate phosphohydrolase (alkaline optimum) | 3 H2O + 7,8-Dihydroneopterin 3'-triphosphate -> 3 Phosphate + 3 H+ + Dihydroneopterin | cytosol | 3.1.3.1 | - | -
rxn02504_c0: 2-amino-4-hydroxy-6-(D-erythro-1,2,3-trihydroxypropyl)-7,8-dihydropteridine glycolaldehyde-lyase | Dihydroneopterin -> Glycolaldehyde + 6-hydroxymethyl dihydropterin | cytosol | 4.1.2.25 | - | -
rxn00689_c0: Tetrahydrofolate:L-glutamate gamma-ligase (ADP-forming) | ATP + L-Glutamate + Tetrahydrofolate -> ADP + Phosphate + H+ + THF-L-glutamate | cytosol | 6.3.2.17 | OLSU_RS03965 | -